One subsystem of AGORA2 Helicobacter pylori GAM252T, a genome-scale metabolic model of Helicobacter pylori GAM252T, version 2.01: 5 reactions and 5 genes.
Reactions are grouped by the subsystem they have in other AGORA2 strains.

1. Aminobutyraldehyde Dehydrogenase, EC 1.2.1.-, 1.2.1.19, 1.2.1.3
   4-Aminobutanal + Water + Nicotinamide adenine dinucleotide => 4-Aminobutanoate + 2 proton + Nicotinamide adenine dinucleotide - reduced  (cytoplasm)
   Genes: WP_001950236.1 or WP_001949375.1 or HMPREF1414_RS05795
   Rhea 19108; KEGG R02549; MetaNetX MNXR95191

2. 4-Aminobutyraldehyde:nad[c]+ oxidoreductase, EC 1.2.1.3
   4-Aminobutanal + Water + Nicotinamide adenine dinucleotide phosphate <=> 4-Aminobutanoate + 2 proton + Nicotinamide adenine dinucleotide phosphate - reduced  (cytoplasm)
   Genes: WP_001950236.1
   MetaNetX MNXR14923

3. Aspartate 1-Decarboxylase, EC 4.1.1.11, 4.1.1.15
   L-aspartate + proton => beta-alanine + Carbon dioxide  (cytoplasm)
   Genes: 1159042.3.862.peg
   Rhea 19500; KEGG R00489; MetaNetX MNXR96077

4. beta-Alanyl-N(pai)-methyl-L-histidine hydrolase
   Anserine + Water <=> 3-Methylhistidine + beta-alanine  (cytoplasm)
   Genes: HMPREF1414_RS06900

5. Beta-Aminopropion Aldehyde:NAD+ Oxidoreductase
   beta-Aminopropion aldehyde + Water + Nicotinamide adenine dinucleotide => beta-alanine + 2 proton + Nicotinamide adenine dinucleotide - reduced  (cytoplasm)
   Genes: WP_001950236.1
   MetaNetX MNXR95891

Subsystem: Beta-alanine metabolism